Cardiolipin Biosynthesis CL(a-13:0/18:2(9Z,11Z)/i-19:0/22:0) (SMP0406820)

Organism: Mus musculus
Category: Metabolite Pathway / Metabolic

Summary
Cardiolipin (CL) is an important component of the inner mitochondrial membrane where it constitutes about 20% of the total lipid composition. It is essential for the optimal function of numerous enzymes that are involved in mitochondrial energy metabolism (Wikipedia). Cardiolipin biosynthesis occurs mainly in the mitochondria, but there also exists an alternative synthesis route for CDP-diacylglycerol that takes place in the endoplasmic reticulum. This second route may supplement this pathway. All membrane-localized enzymes are coloured dark green in the image. First, dihydroxyacetone phosphate (or glycerone phosphate) from glycolysis is used by the cytosolic enzyme glycerol-3-phosphate dehydrogenase [NAD(+)] to synthesize sn-glycerol 3-phosphate. Second, the mitochondrial outer membrane enzyme glycerol-3-phosphate acyltransferase esterifies an acyl-group to the sn-1 position of sn-glycerol 3-phosphate to form 1-acyl-sn-glycerol 3-phosphate (lysophosphatidic acid or LPA). Third, the enzyme 1-acyl-sn-glycerol-3-phosphate acyltransferase converts LPA into phosphatidic acid (PA or 1,2-diacyl-sn-glycerol 3-phosphate) by esterifying an acyl-group to the sn-2 position of the glycerol backbone. PA is then transferred to the inner mitochondrial membrane to continue cardiolipin synthesis. Fourth, magnesium-dependent phosphatidate cytidylyltransferase catalyzes the conversion of PA into CDP-diacylglycerol. Fifth, CDP-diacylglycerol--glycerol-3-phosphate 3-phosphatidyltransferase synthesizes phosphatidylglycerophosphate (PGP). Sixth, phosphatidylglycerophosphatase and protein-tyrosine phosphatase dephosphorylates PGP to form phosphatidylglycerol (PG). Last, cardiolipin synthase catalyzes the synthesis of cardiolipin by transferring a phosphatidyl group from a second CDP-diacylglycerol to PG. It requires a divalent metal cation cofactor.

Proteins
Glycerol-3-phosphate dehydrogenase [NAD(+)], cytoplasmic (Gpd1, P13707); Glycerol-3-phosphate dehydrogenase [NAD(+)], cytoplasmic (Gpd1, Q5DTS5); 1-Acyl-sn-glycerol-3-phosphate acyltransferase epsilon (Agpat5, Q9D1E8); 1-acyl-sn-glycerol-3-phosphate acyltransferase epsilon (Agpat5, Q8CGN6); Phosphatidate cytidylyltransferase 2 (Cds2, Q99L43); Phosphatidate cytidylyltransferase 2 (Cds2, Q6NSU1); CDP-diacylglycerol--glycerol-3-phosphate 3-phosphatidyltransferase, mitochondrial (Pgs1, Q8BHF7); CDP-diacylglycerol--glycerol-3-phosphate 3-phosphatidyltransferase, mitochondrial (Pgs1, Q8R4R7); Phosphatidylglycerophosphatase and protein-tyrosine phosphatase 1 (Ptpmt1, Q66GT5); Phosphatidylglycerophosphatase and protein-tyrosine phosphatase 1 (Ptpmt1, Q9D622); Glycerol-3-phosphate acyltransferase; Cardiolipin synthase

Genes in the diagram
Gpam, Crls1

Metabolites
(9Z,11Z)-Octadecadienoyl-CoA; Anteisotridecanoyl-CoA; CDP-DG(a-13:0/18:2(9Z,11Z)); Coenzyme A; Cytidine monophosphate; Cytidine triphosphate; Dihydroxyacetone phosphate; Glycerol 3-phosphate; Hydrogen Ion; LysoPA(a-13:0/0:0); NAD; NADH; PA(a-13:0/18:2(9Z,11Z)); PG(16:0/16:0); PGP(a-13:0/18:2(9Z,11Z)); Phosphate; Pyrophosphate; Water

Reactions among these elements
1. Dihydroxyacetone phosphate + NADH => Glycerol 3-phosphate + NAD; enzyme: Glycerol-3-phosphate dehydrogenase [NAD(+)], cytoplasmic (Gpd1)
2. Anteisotridecanoyl-CoA + Glycerol 3-phosphate => Coenzyme A + LysoPA(a-13:0/0:0); enzyme: Glycerol-3-phosphate acyltransferase
3. LysoPA(a-13:0/0:0) + (9Z,11Z)-Octadecadienoyl-CoA => PA(a-13:0/18:2(9Z,11Z)) + Coenzyme A; enzyme: 1-Acyl-sn-glycerol-3-phosphate acyltransferase epsilon
4. Cytidine triphosphate + PA(a-13:0/18:2(9Z,11Z)) => Pyrophosphate + CDP-DG(a-13:0/18:2(9Z,11Z)); enzyme: Phosphatidate cytidylyltransferase 2
5. CDP-DG(a-13:0/18:2(9Z,11Z)) + Glycerol 3-phosphate => PGP(a-13:0/18:2(9Z,11Z)) + Cytidine monophosphate; enzyme: CDP-diacylglycerol--glycerol-3-phosphate 3-phosphatidyltransferase, mitochondrial

References
PMID 3027100, PMID 3755721, PMID 3015943, PMID 1721057, PMID 16682971, PMID 16141072